A KEGG organism pathway
Organism: Endosymbiont of Acanthamoeba sp. UWC8 (Prokaryotes > Bacteria > Alphaproteobacteria > unclassified Holosporaceae)
Derived from the reference map by orthology, which does not show that the pathway is active here.

Reaction sequence 1
1) ADP => dADP. dADP + Thioredoxin disulfide + H2O <=> Thioredoxin + ADP (R02017, EC 1.17.4.1). Catalysed by ribonucleoside-diphosphate reductase alpha chain: I862_03880; ribonucleoside-diphosphate reductase beta chain: nrdF (I862_01395).
2) dADP <=> dATP. ATP + dADP <=> ADP + dATP (R01137, EC 2.7.4.6). Catalysed by nucleoside-diphosphate kinase: ndk (I862_05585).
3) New starting compound: GDP => dGDP. dGDP + Thioredoxin disulfide + H2O <=> GDP + Thioredoxin (R02019, EC 1.17.4.1). Catalysed by ribonucleoside-diphosphate reductase alpha chain: I862_03880; ribonucleoside-diphosphate reductase beta chain: nrdF.
4) dGDP <=> dGTP. ATP + dGDP <=> ADP + dGTP (R01857, EC 2.7.4.6). Catalysed by nucleoside-diphosphate kinase: ndk.
5) New starting compound: CDP => dCDP. dCDP + Thioredoxin disulfide + H2O <=> Thioredoxin + CDP (R02024, EC 1.17.4.1). Catalysed by ribonucleoside-diphosphate reductase alpha chain: I862_03880; ribonucleoside-diphosphate reductase beta chain: nrdF.
6) dCDP => dCTP. ATP + dCDP <=> ADP + dCTP (R02326, EC 2.7.4.6). Catalysed by nucleoside-diphosphate kinase: ndk.
7) New starting compound: UDP => dUDP. dUDP + Thioredoxin disulfide + H2O <=> Thioredoxin + UDP (R02018, EC 1.17.4.1). Catalysed by ribonucleoside-diphosphate reductase alpha chain: I862_03880; ribonucleoside-diphosphate reductase beta chain: nrdF.
8) dUDP => dUTP. ATP + dUDP <=> ADP + dUTP (R02331, EC 2.7.4.6). Catalysed by nucleoside-diphosphate kinase: ndk.

Reaction sequence 2 (genes listed for only part of it)
1) IMP => N6-(1,2-Dicarboxyethyl)-AMP. Reaction R01135. No gene is listed for this step.
2) N6-(1,2-Dicarboxyethyl)-AMP => AMP. Reaction R01083. No gene is listed for this step.
3) AMP <=> ADP. ATP + AMP <=> 2 ADP (R00127, EC 2.7.4.3). Catalysed by adenylate kinase: I862_05790.
4) ADP <=> ATP. ATP + NDP <=> ADP + Nucleoside triphosphate (R00331, EC 2.7.4.6). Catalysed by nucleoside-diphosphate kinase: ndk.

Reaction sequence 3 (genes listed for only part of it)
1) IMP => Xanthosine 5'-phosphate. Reaction R01130. No gene is listed for this step.
2) Xanthosine 5'-phosphate => GMP. Reaction R01230 or R01231. No gene is listed for this step.
3) GMP <=> GDP. ATP + GMP <=> ADP + GDP (R00332, EC 2.7.4.8). Catalysed by guanylate kinase: gmk (I862_03820).
4) GDP <=> GTP. ATP + GDP <=> ADP + GTP (R00330, EC 2.7.4.6). Catalysed by nucleoside-diphosphate kinase: ndk.

Further reactions
- Adenosine => Inosine. Adenosine + H2O <=> Inosine + Ammonia (R01560, EC 3.5.4.4). Catalysed by purine-nucleoside/S-methyl-5'-thioadenosine phosphorylase / adenosine deaminase: I862_06470.
- Inosine <=> Hypoxanthine. Inosine + Orthophosphate <=> Hypoxanthine + alpha-D-Ribose 1-phosphate (R01863, EC 2.4.2.1). Catalysed by purine-nucleoside/S-methyl-5'-thioadenosine phosphorylase / adenosine deaminase: I862_06470.
- Guanosine <=> Guanine. Guanosine + Orthophosphate <=> Guanine + alpha-D-Ribose 1-phosphate (R02147, EC 2.4.2.1). Catalysed by purine-nucleoside/S-methyl-5'-thioadenosine phosphorylase / adenosine deaminase: I862_06470.
- D-Ribose 5-phosphate => 5-Phospho-alpha-D-ribose 1-diphosphate. ATP + D-Ribose 5-phosphate <=> AMP + 5-Phospho-alpha-D-ribose 1-diphosphate (R01049, EC 2.7.6.1). Catalysed by ribose-phosphate pyrophosphokinase: I862_06520.
- dAMP <=> dADP. ATP + dAMP <=> ADP + dADP (R01547, EC 2.7.4.3). Catalysed by adenylate kinase: I862_05790.
- Adenosine <=> Adenine. Adenosine + Orthophosphate <=> Adenine + alpha-D-Ribose 1-phosphate (R01561, EC 2.4.2.1). Catalysed by purine-nucleoside/S-methyl-5'-thioadenosine phosphorylase / adenosine deaminase: I862_06470.
- dGMP <=> dGDP. ATP + dGMP <=> ADP + dGDP (R02090, EC 2.7.4.8). Catalysed by guanylate kinase: gmk.
- dZMP => dZDP. dZMP + ATP <=> dZDP + ADP (R12852, EC 2.7.4.8). Catalysed by guanylate kinase: gmk.
- dZDP => dZTP. dZDP + ATP <=> dZTP + ADP (R12853, EC 2.7.4.6). Catalysed by nucleoside-diphosphate kinase: ndk.
- dGTP => Deoxyguanosine. dGTP + H2O <=> Deoxyguanosine + Triphosphate (R01856, EC 3.1.5.1). Catalysed by dGTPase: I862_04090.
- GTP => Guanosine 3'-diphosphate 5'-triphosphate. ATP + GTP <=> AMP + Guanosine 3'-diphosphate 5'-triphosphate (R00429, EC 2.7.6.5). Catalysed by GTP diphosphokinase / guanosine-3',5'-bis(diphosphate) 3'-diphosphatase: I862_03250.
- Guanosine 3'-diphosphate 5'-triphosphate <=> Guanosine 3',5'-bis(diphosphate). Guanosine 3'-diphosphate 5'-triphosphate + H2O <=> Guanosine 3',5'-bis(diphosphate) + Orthophosphate (R03409, EC 3.6.1.11, 3.6.1.40). Catalysed by exopolyphosphatase / guanosine-5'-triphosphate,3'-diphosphate pyrophosphatase: I862_05045.
- Guanosine 3',5'-bis(diphosphate) <=> GDP. Guanosine 3',5'-bis(diphosphate) + H2O <=> GDP + Diphosphate (R00336, EC 3.1.7.2). Catalysed by GTP diphosphokinase / guanosine-3',5'-bis(diphosphate) 3'-diphosphatase: I862_03250.
- IDP <=> ITP. ATP + IDP <=> ADP + ITP (R00722, EC 2.7.4.6). Catalysed by nucleoside-diphosphate kinase: ndk.
- dIDP <=> dITP. ATP + dIDP <=> ADP + dITP (R03530, EC 2.7.4.6). Catalysed by nucleoside-diphosphate kinase: ndk.

Name of this pathway: Purine metabolism - Endosymbiont of Acanthamoeba sp. UWC8
KEGG pathway eaa00230
Class: Metabolism > Nucleotide metabolism

Modules complete in this genome
- Deoxyribonucleotide biosynthesis, ADP/GDP/CDP/UDP => dATP/dGTP/dCTP/dUTP (M00053)
- PRPP biosynthesis, ribose-5P => PRPP (M00005)
